Cofactor and Prosthetic Group Metabolism in an organism or community that the file does not name
Subsystem of P3_B3 (Mvgnu/glyclact), a genome-scale metabolic model of an organism or community that the file does not name. It holds 7 reactions and 10 genes.
The model file names no subsystems; reactions are grouped by the subsystem or pathway that their identifiers have in BiGG, VMH, KEGG or MetaCyc, so a group may be only a fragment of its pathway.

reaction | equation | compartment | EC | gene rule | PMID
Citryl-L2,3-diamino-propionic acid Synthase | 2,3-diaminopropionate + ATP + Citrate + H+ -> ADP + Citryl-L2,3-diamino-propionic acid + Phosphate | cytosol | - | - | -
Citryl-L2,3-diamino-propionic acid decarboxylase | Citryl-L2,3-diamino-propionic acid -> Citrl-diaminoethane + CO2 | cytosol | - | - | -
L-2,3-diaminopropionyl-citryl-diaminoethane Synthase | ATP + Citrate + Citrl-diaminoethane + H2O -> AMP + H+ + L-2,3-diaminopropionyl-citryl-diaminoethane + Diphosphate | cytosol | - | - | -
Staphyloferrin B Synthase | 2-Oxoglutarate + ATP + H2O + L-2,3-diaminopropionyl-citryl-diaminoethane -> AMP + H+ + Diphosphate + Staphyloferrin B | cytosol | - | - | -
Hydrogen peroxide reductase (thioredoxin) | Hydrogen peroxide + Reduced thioredoxin -> 2 H2O + Oxidized thioredoxin | cytosol | 1.11.1.15, 1.11.1.16 | KONNABIK_01283 or KONNABIK_01528 or KONNABIK_02111 or KONNABIK_03298 or (KONNABIK_03208 and KONNABIK_03298) or (KONNABIK_03298 and KONNABIK_04040) or (KONNABIK_01422 and KONNABIK_01423 and KONNABIK_03208) or (KONNABIK_01422 and KONNABIK_01423 and KONNABIK_04040) or (KONNABIK_01422 and KONNABIK_01637 and KONNABIK_03208) or (KONNABIK_01422 and KONNABIK_01637 and KONNABIK_04040) | -
GcvH-L complex ADP ribosylation | N-Lipoyl gcvh-L protein + Nicotinamide adenine dinucleotide -> N-Lipoyl ADP-ribose gcvh-L protein + Nicotinamide | cytosol | - | - | -
GcvH-L complex reverse ADP ribosylation | N-Lipoyl ADP-ribose gcvh-L protein + H2O -> ADPribose + N-Lipoyl gcvh-L protein + H+ | cytosol | - | KONNABIK_02289 | -